De Novo Triacylglycerol Biosynthesis TG(i-21:0/15:0/a-25:0) (SMP0040841, PW041745)

Organism: Homo sapiens
Category: Metabolite Pathway / Metabolic

Summary
A triglyceride (TG, triacylglycerol, TAG, or triacylglyceride) is an ester derived from glycerol and three fatty acids. Triglycerides are the main constituents of body fat in humans and other animals, as well as vegetable fat. They are also present in the blood to enable the bidirectional transference of adipose fat and blood glucose from the liver, and are a major component of human skin oils. (Wikipedia) De novo biosynthesis of triglycerides is also known as the phosphatidic acid pathway, and it is mainly associated with the liver and adipose tissue. All membrane-localized enzymes are coloured dark green in the image. First, dihydroxyacetone phosphate (or glycerone phosphate) from glycolysis is used by the cytosolic enzyme glycerol-3-phosphate dehydrogenase [NAD(+)] to synthesize sn-glycerol 3-phosphate. Second, the mitochondrial outer membrane enzyme glycerol-3-phosphate acyltransferase esterifies an acyl-group to the sn-1 position of sn-glycerol 3-phosphate to form 1-acyl-sn-glycerol 3-phosphate (lysophosphatidic acid or LPA). The next three steps are localized to the endoplasmic reticulum membrane. The enzyme 1-acyl-sn-glycerol-3-phosphate acyltransferase converts LPA into phosphatidic acid (1,2-diacyl-sn-glycerol 3-phosphate) by esterifying an acyl-group to the sn-2 position of the glycerol backbone. Next, magnesium-dependent phosphatidate phosphatase catalyzes the conversion of phosphatidic acid into diacylglycerol. Last, the enzyme diacylglycerol O-acyltransferase synthesizes triacylglycerol from diacylglycerol and a fatty acyl-CoA.

Steps
1. NADH + Dihydroxyacetone phosphate + Hydrogen Ion => NAD + Glycerol 3-phosphate; catalyst: Glycerol-3-phosphate dehydrogenase [NAD(+)], cytoplasmic (GPD1)
2. Isoheneicosanoyl-CoA + Glycerol 3-phosphate => Coenzyme A + LPA(i-21:0/0:0); catalyst: Glycerol-3-phosphate acyltransferase 1, mitochondrial (GPAM)
3. LPA(i-21:0/0:0) + Pentadecanoyl-CoA => Coenzyme A + PA(i-21:0/15:0); catalyst: 1-acyl-sn-glycerol-3-phosphate acyltransferase alpha (AGPAT1)
4. Water + PA(i-21:0/15:0) => DG(i-21:0/15:0/0:0) + Phosphate; catalyst: Phosphatidate phosphatase LPIN1 (LPIN1)
5. DG(i-21:0/15:0/0:0) + Anteisopentacosanoyl-CoA => Coenzyme A + TG(i-21:0/15:0/a-25:0); catalyst: Diacylglycerol O-acyltransferase 1 (DGAT1)

Linked pathways
Glycolysis via Dihydroxyacetone phosphate

Proteins
Glycerol-3-phosphate acyltransferase 1, mitochondrial (GPAM, Q9HCL2); Glycerol-3-phosphate dehydrogenase [NAD(+)], cytoplasmic (GPD1, P21695); 1-acyl-sn-glycerol-3-phosphate acyltransferase alpha (AGPAT1, Q99943); Diacylglycerol O-acyltransferase 1 (DGAT1, O75907); Phosphatidate phosphatase LPIN1 (LPIN1, Q14693)

Metabolites
Anteisopentacosanoyl-CoA; Coenzyme A; DG(i-21:0/15:0/0:0); Dihydroxyacetone phosphate; Glycerol 3-phosphate; Hydrogen Ion; Isoheneicosanoyl-CoA; LPA(i-21:0/0:0); NAD; NADH; PA(i-21:0/15:0); Pentadecanoyl-CoA; Phosphate; TG(i-21:0/15:0/a-25:0); Water

References
PMID 18238778, PMID 21873652, PMID 16214399, PMID 8944226, PMID 24549054, PMID 7772607, PMID 14702039, PMID 17974005